One subsystem of AGORA2 Escherichia coli KTE237, a genome-scale metabolic model of Escherichia coli KTE237, version 2.01: 6 reactions and 15 genes.

1. Retinol Dehydrogenase (All-Trans), EC 1.1.1.1, 1.1.1.105
   NAD+ + All-trans-Retinol <=> H+ + NADH + All-trans-Retinal  (cytosol)
   Genes: WP_001519241.1 or A199_RS00055 or A199_RS16825 or WP_000645196.1 or WP_001288713.1 or A199_RS22120 or A199_RS15505 or WP_001362455.1 or A199_RS03930 or WP_001058802.1

2. Retinal Dehydrogenase, EC 1.2.1.36
   H2O + NAD+ + All-trans-Retinal => 2 H+ + NADH + all-trans-retinoate  (cytosol)
   Genes: A199_RS15985 or WP_001551070.1

3. Retinol Isomerase (11-Cis), EC 5.2.1.7
   All-trans-Retinol <=> 11-cis-retinol  (cytosol)
   Genes: WP_001216325.1

4. Long-Chain-Alcohol O-Fatty-Acyltransferase, EC 2.3.1.75, 2.3.1.76, 2.3.1.135
   Palmitoyl-CoA (n-C16:0CoA) + 11-cis-retinol <=> 11-Cis-Retinyl-Palmitate + CoA  (cytosol)
   Genes: A199_RS10855 or WP_000086716.1

5. Acyl-CoA:retinol O-acyltransferase
   Acyl coenzyme A + All-trans-Retinol <=> Retinyl Ester + CoA + H+  (cytosol)
   Genes: A199_RS10855 or WP_000086716.1

6. retinal:NAD+ oxidoreductase
   9-cis-Retinal + H2O + NAD+ <=> 9-cis-retinoate + 2 H+ + NADH  (cytosol)
   Genes: A199_RS15985 or WP_001551070.1

Subsystem: Vitamin A metabolism